Vitamin B6 metabolism in Neisseria gonorrhoeae TCDC-NG08107
Subsystem of 940296.3 (emmamglass/PATHGENN), a genome-scale metabolic model of Neisseria gonorrhoeae TCDC-NG08107. It holds 12 reactions and 7 genes.
The model file names no subsystems; reactions are grouped by the subsystem or pathway that their identifiers have in BiGG, VMH, KEGG or MetaCyc, so a group may be only a fragment of its pathway.
The model names genes by KEGG entries, such as nmz:NMBNZ0533_1613. These are probably homologs, not this organism's own genes.

- 4-(Phosphonooxy)-threonine + 2-Oxoglutarate <-> 2-Oxo-3-hydroxy-4-phosphobutanoate + L-Glutamate in the cytosol. O-Phospho-4-hydroxy-L-threonine:2-oxoglutarate aminotransferase (EC 2.6.1.52), encoded by nmz:NMBNZ0533_1613.
- 4-Phosphoerythronate + NAD <-> 2-Oxo-3-hydroxy-4-phosphobutanoate + NADH + H+ in the cytosol. 4-phospho-D-erythronate:NAD+ 2-oxidoreductase (EC 1.1.1.290), no gene assigned.
- Pyridoxamine phosphate + H2O + O2 -> NH3 + Pyridoxal phosphate + H2O2 in the cytosol. 1.4.3.5 (Plastidal), encoded by mpli:E1742_13285 or ngo:NGO0658.
- Pyridoxol + O2 -> Pyridoxal + H2O2 in the cytosol. Pyridoxine:oxygen oxidoreductase (deaminating) (EC 1.1.3.12, 1.4.3.5), encoded by mpli:E1742_13285 or ngo:NGO0658.
- PM + H2O + O2 -> NH3 + H2O2 + Pyridoxal in the cytosol. Pyridoxamine:oxygen oxidoreductase (deaminating) (EC 1.4.3.5), encoded by mpli:E1742_13285 or ngo:NGO0658.
- H2O + 4-(Phosphonooxy)-threonine -> 4-Hydroxy-L-threonine + Phosphate in the cytosol. O-Phospho-4-hydroxy-L-threonine phospho-lyase (adding water) (EC 4.2.3.1), encoded by ngk:NGK_1217.
- NAD + 4-(Phosphonooxy)-threonine <-> 2-Amino-3-oxo-4-phosphonooxybutyrate + NADH + H+ in the cytosol. NAD-dependent threonine 4-phosphate dehydrogenase (EC 1.1.1.262), encoded by ngk:NGK_2488.
- H+ + 2-Amino-3-oxo-4-phosphonooxybutyrate -> 3-Amino-2-oxopropyl phosphate + CO2 in the cytosol. rxn05116, encoded by ngk:NGK_2488.
- 3-Amino-2-oxopropyl phosphate + 1-deoxy-D-xylulose5-phosphate -> 2 H2O + Phosphate + H+ + Pyridoxine phosphate in the cytosol. pyridoxine 5'-phosphate synthase (EC 2.6.99.2), encoded by ngo:NGO1508 or ctt:CtCNB1_0984.
- Pyridoxine phosphate + O2 -> Pyridoxal phosphate + H2O2 in the cytosol. 1.4.3.5 (Plastidal), encoded by mpli:E1742_13285 or ngo:NGO0658.
- ATP + Pyridoxol <-> ADP + H+ + Pyridoxine phosphate in the cytosol. Atp:Pyridoxine 5'-Phosphotransferase (EC 2.7.1.-, 2.7.1.35), no gene assigned.
- H2O + NAD + D-Erythrose4-phosphate <-> 4-Phosphoerythronate + NADH + 2 H+ in the cytosol. D-erythrose 4-phosphate:NAD+ oxidoreductase (EC 1.2.1.72), no gene assigned.

Genes: nmz:NMBNZ0533_1613, mpli:E1742_13285, ngo:NGO0658, ngk:NGK_1217, ngk:NGK_2488, ngo:NGO1508, ctt:CtCNB1_0984